# Cardiolipin Biosynthesis CL(18:2(9Z,12Z)/22:5(7Z,10Z,13Z,16Z,19Z)/18:1(9Z)/20:3(11Z,14Z,17Z)) (SMP0218725)

Organism: Homo sapiens
Category: Metabolite Pathway / Metabolic

## Summary
Cardiolipin (CL) is an important component of the inner mitochondrial membrane where it constitutes about 20% of the total lipid composition. It is essential for the optimal function of numerous enzymes that are involved in mitochondrial energy metabolism (Wikipedia). Cardiolipin biosynthesis occurs mainly in the mitochondria, but there also exists an alternative synthesis route for CDP-diacylglycerol that takes place in the endoplasmic reticulum. This second route may supplement this pathway. All membrane-localized enzymes are coloured dark green in the image. First, dihydroxyacetone phosphate (or glycerone phosphate) from glycolysis is used by the cytosolic enzyme glycerol-3-phosphate dehydrogenase [NAD(+)] to synthesize sn-glycerol 3-phosphate. Second, the mitochondrial outer membrane enzyme glycerol-3-phosphate acyltransferase esterifies an acyl-group to the sn-1 position of sn-glycerol 3-phosphate to form 1-acyl-sn-glycerol 3-phosphate (lysophosphatidic acid or LPA). Third, the enzyme 1-acyl-sn-glycerol-3-phosphate acyltransferase converts LPA into phosphatidic acid (PA or 1,2-diacyl-sn-glycerol 3-phosphate) by esterifying an acyl-group to the sn-2 position of the glycerol backbone. PA is then transferred to the inner mitochondrial membrane to continue cardiolipin synthesis. Fourth, magnesium-dependent phosphatidate cytidylyltransferase catalyzes the conversion of PA into CDP-diacylglycerol. Fifth, CDP-diacylglycerol--glycerol-3-phosphate 3-phosphatidyltransferase synthesizes phosphatidylglycerophosphate (PGP). Sixth, phosphatidylglycerophosphatase and protein-tyrosine phosphatase dephosphorylates PGP to form phosphatidylglycerol (PG). Last, cardiolipin synthase catalyzes the synthesis of cardiolipin by transferring a phosphatidyl group from a second CDP-diacylglycerol to PG. It requires a divalent metal cation cofactor.

## References
PMID 16678169, PMID 21173190, PMID 22409430, PMID 16460752, PMID 24549054, PMID 7772607, PMID 14702039, PMID 17974005